iCR744 (opencobra/m_model_collection): Exchange and demand reactions
Organism: an organism or community that the file does not name
22 reactions.

Boundary reactions, extracellular, both ways: ala-D; arab-L; arg-L; asp-L; buts; eths; glc-D; gln-L; glu-L; hom-L; ile-L; istnt; lac-L; leu-L; mal-L; met-D; met-L; ppn; pro-L; rib-D; sula; val-L.